Methane metabolism in Streptococcus gallolyticus (strain ATCC 43143 / F-1867)
Subsystem of Path2Models BMID000000142072, a genome-scale metabolic model of Streptococcus gallolyticus (strain ATCC 43143 / F-1867). It holds 18 reactions and 28 genes.
The model assigns no subsystems; reactions are grouped by the KEGG pathway of their KEGG reaction, so a group may be only a fragment of its pathway. Arrows are two-way because the pipeline did not curate directions.

1. D-fructose-1,6-bisphosphate D-glyceraldehyde-3-phosphate-lyase (glycerone-phosphate-forming) (MNXR2184_i), EC 4.1.2.13
   D-fructofuranose 1,6-bisphosphate(4-) <=> D-glyceraldehyde 3-phosphate + glycerone phosphate  (intracellular)
   Genes: SGGB_0328

2. ATP:glycerone phosphotransferase (MNXR1537_i), EC 2.7.1.29
   H(+) + ADP + glycerone phosphate <=> ATP + glycerone  (intracellular)
   Genes: SGGB_1050 or SGGB_1052 or SGGB_1053

3. ATP:D-fructose-6-phosphate 1-phosphotransferase (MNXR39694_i), EC 2.7.1.11
   H(+) + D-fructofuranose 1,6-bisphosphate(4-) + ADP <=> ATP + beta-D-fructofuranose 6-phosphate(2-)  (intracellular)
   Genes: SGGB_0978

4. D-arabino-hex-3-ulose-6-phosphate isomerase (MNXR36673_i), EC 5.3.1.27
   beta-D-fructofuranose 6-phosphate(2-) <=> D-arabino-hex-3-ulose 6-phosphate(2-)  (intracellular)
   Genes: SGGB_1961

5. D-Fructose-1,6-bisphosphate 1-phosphohydrolase (MNXR39683_i), EC 3.1.3.11
   H2O + D-fructofuranose 1,6-bisphosphate(4-) <=> beta-D-fructofuranose 6-phosphate(2-) + phosphate  (intracellular)
   Genes: SGGB_0978

6. 3-Phosphoserine:2-oxoglutarate aminotransferase (MNXR32268_i), EC 2.6.1.52
   2-oxoglutarate + O-phospho-L-serine <=> 3-phospho-hydroxypyruvate + L-glutamate  (intracellular)
   Genes: SGGB_1733

7. 3-Phospho-D-glycerate:NAD+ 2-oxidoreductase (MNXR4184_i), EC 1.1.1.95
   H(+) + NADH(2-) + 3-phospho-hydroxypyruvate <=> 3-phospho-D-glycerate + NAD(+)  (intracellular)
   Genes: SGGB_0834 or SGGB_1731

8. 2-Phospho-D-glycerate 2,3-phosphomutase (MNXR4195_i), EC 5.4.2.1, 5.4.2.4
   3-phospho-D-glycerate <=> 2-phospho-D-glycerate  (intracellular)
   Genes: SGGB_0311 or SGGB_0619 or SGGB_0994 or SGGB_0995 or SGGB_0996 or SGGB_1516

9. 2-phospho-D-glycerate hydro-lyase (phosphoenolpyruvate-forming) (MNXR1898_i), EC 4.2.1.11
   H2O + phosphoenolpyruvate <=> 2-phospho-D-glycerate  (intracellular)
   Genes: SGGB_1454

10. O-phospho-L-serine phosphohydrolase (MNXR4486_i), EC 3.1.3.2, 3.1.3.26, 3.1.3.3, 3.1.3.8
   H2O + O-phospho-L-serine <=> L-serine + phosphate  (intracellular)
   Genes: SGGB_1465

11. 5,10-Methylenetetrahydrofolate:glycine hydroxymethyltransferase (MNXR2619_i), EC 2.1.2.1
   (6R)-5,10-methylenetetrahydrofolate + H2O + glycine <=> L-serine + (6S)-5,6,7,8-tetrahydrofolate  (intracellular)
   Genes: SGGB_1028

12. 5,10-methylenetetrahydromethanopterin:glycine hydroxymethyltransferase (MNXR18595_i), EC 2.1.2.-, 2.1.2.1
   H2O + glycine + 5,10-methylenetetrahydromethanopterin(3-) <=> L-serine + 5,6,7,8-tetrahydromethanopterin(3-)  (intracellular)
   Genes: SGGB_1028

13. L-Serine:glyoxylate aminotransferase (MNXR5465_i), EC 2.6.1.45
   L-serine + glyoxylate <=> glycine + 3-hydroxypyruvate  (intracellular)
   Genes: SGGB_1028

14. acetyl-CoA:phosphate acetyltransferase (MNXR4502_i), EC 2.3.1.8
   CoA + acetyl phosphate(2-) <=> acetyl-CoA(4-) + phosphate  (intracellular)
   Genes: SGGB_1008

15. pyruvate:ferredoxin 2-oxidoreductase (CoA-acetylating) (MNXR56605_i), EC 1.2.7.-, 1.2.7.1
   H(+) + CO(2) + reduced ferredoxin + acetyl-CoA(4-) <=> CoA + oxidized ferredoxin + pyruvate  (intracellular)
   Genes: SGGB_0852 or SGGB_0853 or SGGB_0854 or SGGB_0855 or SGGB_1936

16. ATP:pyruvate,water phosphotransferase (MNXR4414_i), EC 2.7.9.2
   H2O + pyruvate + ATP <=> 2 H(+) + AMP + phosphoenolpyruvate + phosphate  (intracellular)
   Genes: SGGB_0979

17. phosphate:oxaloacetate carboxy-lyase (adding phosphate;phosphoenolpyruvate-forming) (MNXR4381_i), EC 4.1.1.31
   H(+) + oxaloacetate + phosphate <=> CO(2) + H2O + phosphoenolpyruvate  (intracellular)
   Genes: SGGB_1510 or SGGB_0729

18. ATP:acetate phosphotransferase (MNXR390_i), EC 2.7.2.1, 2.7.2.15
   acetyl phosphate(2-) + ADP <=> acetate + ATP  (intracellular)
   Genes: SGGB_0095